One subsystem of 1313.14091 (emmamglass/ProbioticsAndWomensHealth), a genome-scale metabolic model of an organism or community that the file does not name: 3 reactions and 5 genes.
The model file names no subsystems; reactions are grouped by the subsystem or pathway that their identifiers have in BiGG, VMH, KEGG or MetaCyc, so a group may be only a fragment of its pathway.
Identifiers like lpw:LpgJCM5343_16820 are KEGG genes, often of other species, which seem to stand in for this genome's matching genes.

1. 2'-N-acetylparomamine acetylhydrolase, EC 3.5.1.-, 3.5.1.112
   2'-N-Acetylparomamine + H2O ⇌ Paromamine + Acetate  (cytosol)
   Genes: ag:BAE07068

2. FMNH2:NAD+ oxidoreductase, EC 1.5.1.-, 1.5.1.29, 1.5.1.39
   FMNH2 + NAD ⇌ NADH + FMN + H+  (cytosol)
   Genes: lpw:LpgJCM5343_16820 or lga:LGAS_1750 or ldb:Ldb2060

3. FMN reductase, EC 1.5.1.-, 1.5.1.29, 1.5.1.38
   NADPH + FMN + H+ ⇌ NADP + FMNH2  (cytosol)
   Genes: pnp:IJ22_29990

Subsystem: Butirosin and neomycin biosynthesis